# Cardiolipin Biosynthesis CL(15:0/18:2(9Z,11Z)/18:2(9Z,11Z)/19:0) (SMP0662424)

Organism: Rattus norvegicus
Category: Metabolite Pathway / Metabolic
Propagated by homology from SMP0221908

## Description
Cardiolipin (CL) is an important component of the inner mitochondrial membrane where it constitutes about 20% of the total lipid composition. It is essential for the optimal function of numerous enzymes that are involved in mitochondrial energy metabolism (Wikipedia). Cardiolipin biosynthesis occurs mainly in the mitochondria, but there also exists an alternative synthesis route for CDP-diacylglycerol that takes place in the endoplasmic reticulum. This second route may supplement this pathway. All membrane-localized enzymes are coloured dark green in the image. First, dihydroxyacetone phosphate (or glycerone phosphate) from glycolysis is used by the cytosolic enzyme glycerol-3-phosphate dehydrogenase [NAD(+)] to synthesize sn-glycerol 3-phosphate. Second, the mitochondrial outer membrane enzyme glycerol-3-phosphate acyltransferase esterifies an acyl-group to the sn-1 position of sn-glycerol 3-phosphate to form 1-acyl-sn-glycerol 3-phosphate (lysophosphatidic acid or LPA). Third, the enzyme 1-acyl-sn-glycerol-3-phosphate acyltransferase converts LPA into phosphatidic acid (PA or 1,2-diacyl-sn-glycerol 3-phosphate) by esterifying an acyl-group to the sn-2 position of the glycerol backbone. PA is then transferred to the inner mitochondrial membrane to continue cardiolipin synthesis. Fourth, magnesium-dependent phosphatidate cytidylyltransferase catalyzes the conversion of PA into CDP-diacylglycerol. Fifth, CDP-diacylglycerol--glycerol-3-phosphate 3-phosphatidyltransferase synthesizes phosphatidylglycerophosphate (PGP). Sixth, phosphatidylglycerophosphatase and protein-tyrosine phosphatase dephosphorylates PGP to form phosphatidylglycerol (PG). Last, cardiolipin synthase catalyzes the synthesis of cardiolipin by transferring a phosphatidyl group from a second CDP-diacylglycerol to PG. It requires a divalent metal cation cofactor.

## References
PMID 15057822, PMID 22673903, PMID 15489334, PMID 15632090